EMBL GEMs Staphylococcus cohnii subsp cohnii 532: Oxidative Phosphorylation
Organism: Staphylococcus cohnii subsp cohnii 532
9 reactions and 20 genes.
The model file names no subsystems; reactions are grouped by the subsystem or pathway that their identifiers have in BiGG, VMH, KEGG or MetaCyc, so a group may be only a fragment of its pathway.

reaction | equation | compartment | EC | gene rule | PMID
CYTBD: Cytochrome oxidase bd (ubiquinol-8: 2 protons) | 2 H+ [cytosol] + 0.5 O2 [cytosol] + Ubiquinol-8 [cytosol] -> H2O [cytosol] + Ubiquinone-8 [cytosol] + 2 H+ [extracellular space] | several | - | WP_046207880.1 and WP_046207901.1 and WP_046207902.1 and WP_046207903.1 and WP_046207904.1 and WP_046208797.1 | -
G3PD5: Glycerol-3-phosphate dehydrogenase (ubiquinone-8) | Glycerol 3-phosphate + Ubiquinone-8 -> Dihydroxyacetone phosphate + Ubiquinol-8 | cytosol | - | WP_046208593.1 | -
G3PD6: Glycerol-3-phosphate dehydrogenase (menaquinone-8) | Glycerol 3-phosphate + Menaquinone 8 -> Dihydroxyacetone phosphate + Menaquinol 8 | cytosol | - | WP_046208593.1 | -
G3PD7: Glycerol-3-phosphate dehydrogenase (demethylmenaquinone-8) | 2-Demethylmenaquinone 8 + Glycerol 3-phosphate -> 2-Demethylmenaquinol 8 + Dihydroxyacetone phosphate | cytosol | 1.1.99.5 | WP_046208593.1 | -
NADPHQR2: NADPH Quinone Reductase (Ubiquinone-8) | H+ + NADPH + Ubiquinone-8 -> NADP+ + Ubiquinol-8 | cytosol | - | WP_046208406.1 | -
POX: Pyruvate oxidase | H2O + Pyruvate + Ubiquinone-8 -> Acetate + CO2 + Ubiquinol-8 | cytosol | - | WP_046206750.1 | -
QRr | H+ + NADPH + Ubiquinone -> NADP+ + Ubiquinol | cytosol | - | WP_046206667.1 | -
SUCD4: Succinate dehyrdogenase | FADH2 + Ubiquinone-8 -> FAD + Ubiquinol-8 | cytosol | - | WP_046207832.1 and WP_046207833.1 and WP_046207834.1 | -
TRDR: Thioredoxin reductase (NADPH) | H+ + NADPH + Oxidized thioredoxin -> NADP+ + Reduced thioredoxin | cytosol | 1.8.1.9 | WP_026034731.1 or WP_046207058.1 or WP_046207438.1 or WP_046207490.1 or WP_046207594.1 or WP_046208220.1 or WP_046208603.1 | -